One subsystem of YL31 (AGStecher/OMM12-Resource), a genome-scale metabolic model of Flavonifractor plautii: 35 reactions and 7 genes.

- ATP + Acetyl-CoA + H2CO3 → Phosphate + H+ + ADP + Malonyl-CoA in the cytosol. Acetyl-CoA:carbon-dioxide ligase (ADP-forming) (EC 6.4.1.2), encoded by (QQR05413_1 or QQR06293_1) and QQR05414_1.
- Malonyl-CoA + ACP → CoA + Malonyl-acyl-carrierprotein- in the cytosol. Malonyl-CoA:[acyl-carrier-protein] S-malonyltransferase (EC 2.3.1.85, 2.3.1.86), encoded by QQR05409_1 or QQR05412_1.
- H+ + Octanoyl-ACP + Malonyl-acyl-carrierprotein- → CO2 + 3-oxodecanoyl-acp + ACP in the cytosol. Octanoyl-[acyl-carrier protein]:malonyl-[acyl-carrier-protein] C-acyltransferase (decarboxylating) (EC 2.3.1.179, 2.3.1.41), encoded by QQR05408_1 or QQR05409_1 or QQR05412_1.
- H+ + NADPH + 3-oxodecanoyl-acp → NADP + (R)-3-Hydroxydecanoyl-[acyl-carrier protein] in the cytosol. (3R)-3-Hydroxydecanoyl-[acyl-carrier-protein]:NADP+ oxidoreductase (EC 2.3.1.85, 2.3.1.86), encoded by QQR05409_1 or QQR05412_1.
- (R)-3-Hydroxydecanoyl-[acyl-carrier protein] ⇌ H2O + (2E)-Decenoyl-[acp] in the cytosol. (3R)-3-Hydroxybutanoyl-[acyl-carrier-protein] hydro-lyase (EC 2.3.1.85, 2.3.1.86), encoded by QQR05409_1 or QQR05412_1.
- H+ + NADH + (2E)-Decenoyl-[acp] → NAD + Decanoyl-ACP in the cytosol. Decanoyl-[acyl-carrier protein]:malonyl-CoA C-acyltransferase(decarboxylating, oxoacyl- and enoyl-reducing) (EC 1.3.1.9), encoded by QQR05409_1 or QQR05411_1 or QQR05412_1.
- H+ + Decanoyl-ACP + Malonyl-acyl-carrierprotein- → CO2 + 3-oxododecanoyl-acp + ACP in the cytosol. Decanoyl-[acyl-carrier protein]:malonyl-[acyl-carrier-protein] C-acyltransferase (decarboxylating) (EC 2.3.1.179, 2.3.1.41), encoded by QQR05408_1 or QQR05409_1 or QQR05412_1.
- NADP + D-3-Hydroxydodecanoyl-[acp] ⇌ H+ + NADPH + 3-oxododecanoyl-acp in the cytosol. (3R)-3-Hydroxydodecanoyl-[acyl-carrier-protein]:NADP+ oxidoreductase (EC 2.3.1.85, 2.3.1.86), encoded by QQR05409_1 or QQR05412_1.
- Acetyl-CoA + ACP ⇌ CoA + Acetyl-ACP in the cytosol. acetyl-CoA:[acyl-carrier-protein] S-acetyltransferase (EC 2.3.1.85, 2.3.1.86), encoded by QQR05409_1 or QQR05412_1.
- H+ + Malonyl-acyl-carrierprotein- + Acetyl-ACP → CO2 + Acetoacetyl-ACP + ACP in the cytosol. Acyl-[acyl-carrier-protein]:malonyl-[acyl-carrier-protein] C-acyltransferase (decarboxylating) (EC 2.3.1.179, 2.3.1.41), encoded by QQR05408_1 or QQR05409_1 or QQR05412_1.
- NADP + (R)-3-Hydroxybutanoyl-[acyl-carrier protein] ⇌ H+ + NADPH + Acetoacetyl-ACP in the cytosol. (3R)-3-Hydroxybutanoyl-[acyl-carrier protein]:NADP+ oxidoreductase (EC 2.3.1.85, 2.3.1.86), encoded by QQR05409_1 or QQR05412_1.
- H+ + NADPH + (2E)-Decenoyl-[acp] → NADP + Decanoyl-ACP in the cytosol. Decanoyl-[acyl-carrier protein]:malonyl-CoA C-acyltransferase(decarboxylating, oxoacyl- and enoyl-reducing and thioester-hydrolysing) (EC 2.3.1.86, 2.3.1.85), encoded by QQR05409_1.
- H+ + Myristoyl-ACP + Malonyl-acyl-carrierprotein- → CO2 + 3-oxohexadecanoyl-acp + ACP in the cytosol. Tetradecanoyl-[acyl-carrier protein]:malonyl-[acyl-carrier-protein] C-acyltransferase (decarboxylating) (EC 2.3.1.179, 2.3.1.41), encoded by QQR05408_1 or QQR05409_1 or QQR05412_1.
- NADP + R-3-hydroxypalmitoyl-acyl-carrierprotein- ⇌ H+ + NADPH + 3-oxohexadecanoyl-acp in the cytosol. (3R)-3-Hydroxypalmitoyl-[acyl-carrier-protein]:NADP+ oxidoreductase (EC 2.3.1.85, 2.3.1.86), encoded by QQR05409_1 or QQR05412_1.
- H+ + Dodecanoyl-ACP + Malonyl-acyl-carrierprotein- → CO2 + 3-oxotetradecanoyl-acp + ACP in the cytosol. dodecanoyl-[acyl-carrier-protein]:malonyl-[acyl-carrier-protein] C-acyltransferase (decarboxylating) (EC 2.3.1.179, 2.3.1.41), encoded by QQR05408_1 or QQR05409_1 or QQR05412_1.
- NADP + HMA ⇌ H+ + NADPH + 3-oxotetradecanoyl-acp in the cytosol. (3R)-3-Hydroxytetradecanoyl-[acyl-carrier-protein]:NADP+ oxidoreductase (EC 2.3.1.85, 2.3.1.86), encoded by QQR05409_1 or QQR05412_1.
- H+ + Butyryl-ACP + Malonyl-acyl-carrierprotein- → CO2 + 3-Oxohexanoyl-[acp] + ACP in the cytosol. butyryl-[acyl-carrier protein]:malonyl-[acyl-carrier-protein] C-acyltransferase (decarboxylating) (EC 2.3.1.179, 2.3.1.41), encoded by QQR05408_1 or QQR05409_1 or QQR05412_1.
- NADP + D-3-Hydroxyhexanoyl-[acp] ⇌ H+ + NADPH + 3-Oxohexanoyl-[acp] in the cytosol. (3R)-3-Hydroxyhexanoyl-[acyl-carrier-protein]:NADP+ oxidoreductase (EC 2.3.1.85, 2.3.1.86), encoded by QQR05409_1 or QQR05412_1.
- H+ + Hexanoyl-ACP + Malonyl-acyl-carrierprotein- → CO2 + 3-oxooctanoyl-acp + ACP in the cytosol. hexanoyl-[acyl-carrier protein]:malonyl-[acyl-carrier-protein] C-acyltransferase (decarboxylating) (EC 2.3.1.179, 2.3.1.41), encoded by QQR05408_1 or QQR05409_1 or QQR05412_1.
- NADP + (R)-3-Hydroxyoctanoyl-[acyl-carrier protein] ⇌ H+ + NADPH + 3-oxooctanoyl-acp in the cytosol. (3R)-3-Hydroxyoctanoyl-[acyl-carrier-protein]:NADP+ oxidoreductase (EC 2.3.1.85, 2.3.1.86), encoded by QQR05409_1 or QQR05412_1.
- H+ + NADH + But-2-enoyl-[acyl-carrier protein] → NAD + Butyryl-ACP in the cytosol. Butyryl-[acyl-carrier protein]:malonyl-CoA C-acyltransferase(decarboxylating, oxoacyl- and enoyl-reducing) (EC 1.3.1.9), encoded by QQR05409_1 or QQR05411_1 or QQR05412_1.
- H+ + NADH + (2E)-Dodecenoyl-[acp] → NAD + Dodecanoyl-ACP in the cytosol. Dodecanoyl-[acyl-carrier protein]:malonyl-CoA C-acyltransferase(decarboxylating, oxoacyl- and enoyl-reducing) (EC 1.3.1.9), encoded by QQR05409_1 or QQR05411_1 or QQR05412_1.
- D-3-Hydroxyhexanoyl-[acp] ⇌ H2O + (2E)-Hexenoyl-[acp] in the cytosol. (3R)-3-Hydroxybutanoyl-[acyl-carrier-protein] hydro-lyase (EC 2.3.1.85, 2.3.1.86), encoded by QQR05409_1 or QQR05412_1.
- H+ + NADH + (2E)-Hexenoyl-[acp] → NAD + Hexanoyl-ACP in the cytosol. Hexanoyl-[acyl-carrier protein]:malonyl-CoA C-acyltransferase(decarboxylating, oxoacyl- and enoyl-reducing) (EC 1.3.1.9), encoded by QQR05409_1 or QQR05411_1 or QQR05412_1.
- H+ + NADPH + (2E)-Hexenoyl-[acp] → NADP + Hexanoyl-ACP in the cytosol. Hexanoyl-[acyl-carrier protein]:oxoacyl- and enoyl-reducing and thioester-hydrolysing) (EC 2.3.1.86, 2.3.1.85), encoded by QQR05409_1 or QQR05411_1.
- R-3-hydroxypalmitoyl-acyl-carrierprotein- ⇌ H2O + (2E)-Hexadecenoyl-[acp] in the cytosol. (3R)-3-Hydroxypalmitoyl-[acyl-carrier-protein] hydro-lyase (EC 2.3.1.85, 2.3.1.86), encoded by QQR05409_1 or QQR05412_1.
- H+ + NADH + (2E)-Hexadecenoyl-[acp] → NAD + hexadecanoyl-acp in the cytosol. Hexadecanoyl-[acyl-carrier protein]:malonyl-CoA C-acyltransferase(decarboxylating, oxoacyl- and enoyl-reducing) (EC 1.3.1.9), encoded by QQR05409_1 or QQR05411_1 or QQR05412_1.
- H+ + NADPH + (2E)-Hexadecenoyl-[acp] → NADP + hexadecanoyl-acp in the cytosol. Hexadecanoyl-[acyl-carrier protein:malonyl-CoA C-acyltransferase(decarboxylating, oxoacyl- and enoyl-reducing and thioester-hydrolysing) (EC 2.3.1.86, 2.3.1.85), encoded by QQR05409_1.
- (R)-3-Hydroxyoctanoyl-[acyl-carrier protein] → H2O + (2E)-Octenoyl-[acp] in the cytosol. (3R)-3-Hydroxybutanoyl-[acyl-carrier-protein] hydro-lyase (EC 2.3.1.85, 2.3.1.86), encoded by QQR05409_1 or QQR05412_1.
- H+ + NADH + (2E)-Octenoyl-[acp] → NAD + Octanoyl-ACP in the cytosol. Octanoyl-[acyl-carrier protein]:malonyl-CoA C-acyltransferase(decarboxylating, oxoacyl- and enoyl-reducing) (EC 1.3.1.9), encoded by QQR05409_1 or QQR05411_1 or QQR05412_1.
- H+ + NADPH + (2E)-Octenoyl-[acp] → NADP + Octanoyl-ACP in the cytosol. Octanoyl-[acyl-carrier protein]:malonyl-CoA C-acyltransferase(decarboxylating, oxoacyl- and enoyl-reducing and thioester-hydrolysing) (EC 2.3.1.86, 2.3.1.85), encoded by QQR05409_1 or QQR05411_1.
- HMA ⇌ H2O + (2E)-Tetradecenoyl-[acp] in the cytosol. (3R)-3-Hydroxypalmitoyl-[acyl-carrier-protein] hydro-lyase (EC 2.3.1.85, 2.3.1.86), encoded by QQR05409_1 or QQR05412_1.
- H+ + NADH + (2E)-Tetradecenoyl-[acp] → NAD + Myristoyl-ACP in the cytosol. Tetradecanoyl-[acyl-carrier protein]:malonyl-CoA C-acyltransferase(decarboxylating, oxoacyl- and enoyl-reducing) (EC 1.3.1.9), encoded by QQR05409_1 or QQR05411_1 or QQR05412_1.
- H+ + NADPH + (2E)-Tetradecenoyl-[acp] → NADP + Myristoyl-ACP in the cytosol. Tetradecanoyl-[acyl-carrier protein]:malonyl-CoA C-acyltransferase(decarboxylating, oxoacyl- and enoyl-reducing and thioester-hydrolysing) (EC 2.3.1.86, 2.3.1.85), encoded by QQR05409_1.
- H+ + NADPH + (2E)-Dodecenoyl-[acp] → NADP + Dodecanoyl-ACP in the cytosol. Dodecanoyl-[acyl-carrier protein]: malonyl-CoA C-acyltransferase(decarboxylating, oxoacyl- and enoyl-reducing and thioester-hydrolysing) (EC 2.3.1.86, 2.3.1.85), encoded by QQR05409_1 or QQR05411_1.

Subsystem: fatty acid biosynthesis initiation (type I)